Path2Models BMID000000140832: Glycerophospholipid metabolism
Organism: Dinoroseobacter shibae (strain DFL 12)
20 reactions and 18 genes.
The model assigns no subsystems; reactions are grouped by the KEGG pathway of their KEGG reaction, so a group may be only a fragment of its pathway. Arrows are two-way because the pipeline did not curate directions.

1. CDP-diacylglycerol:L-serine 3-phosphatidyltransferase, EC 2.7.8.8
   H(+) + CMP + 3-sn-phosphatidyl-L-serine <=> a CDP-diacylglycerol + L-serine  (intracellular)
   Genes: Dshi_2713

2. CTP:phosphatidate cytidyltransferase, EC 2.7.7.41
   H(+) + diphosphate(3-) + a CDP-diacylglycerol <=> H(+) + a 1,2-diacylglycerol-3-phosphate + CTP(3-)  (intracellular)
   Genes: Dshi_0185 or Dshi_1496

3. acyl-CoA:1-acyl-sn-glycerol-3-phosphate 2-O-acyltransferase, EC 2.3.1.51
   a 1,2-diacylglycerol-3-phosphate + CoA <=> 1-acyl-sn-glycerol 3-phosphate + acyl-CoA  (intracellular)
   Genes: Dshi_1473 or Dshi_3054

4. acyl-CoA:sn-glycerol-3-phosphate 1-O-acyltransferase, EC 2.3.1.15
   CoA + 1-acyl-sn-glycerol 3-phosphate <=> acyl-CoA + sn-glycerol 3-phosphate(2-)  (intracellular)
   Genes: Dshi_1719 or Dshi_2854 or Dshi_3095

5. sn-Glycero-3-phosphoethanolamine glycerophosphohydrolase, EC 3.1.4.2, 3.1.4.46
   H2O + sn-glycero-3-phosphoethanolamine zwitterion <=> H(+) + ethanolamine + sn-glycerol 3-phosphate(2-)  (intracellular)
   Genes: Dshi_3549 or Dshi_4209

6. L-1-phosphatidylethanolamine:L-serine phosphatidyltransferase, EC 2.7.8.29
   ethanolamine + 3-sn-phosphatidyl-L-serine <=> sn-glycero-3-phosphoethanolamine zwitterion + L-serine  (intracellular)
   Genes: Dshi_2714

7. 1-Acyl-sn-glycero-3-phosphoethanolamine aldehydohydrolase, EC 3.1.1.5
   H2O + 1-acyl-sn-glycero-3-phosphoethanolamine <=> H(+) + sn-glycero-3-phosphoethanolamine zwitterion + fatty acid anion  (intracellular)
   Genes: Dshi_0780

8. L-2-Lysophosphatidylethanolamine aldehydohydrolase, EC 3.1.1.5
   H2O + 2-acyl-sn-glycero-3-phosphoethanolamine <=> sn-glycero-3-phosphoethanolamine zwitterion + fatty acid anion  (intracellular)
   Genes: Dshi_0780

9. R02744, EC 3.1.1.5
   H2O + 2-acylglycerophosphocholine <=> H(+) + L-alpha-glycerophosphocholine + fatty acid anion  (intracellular)
   Genes: Dshi_0780

10. 1-Acyl-sn-glycero-3-phosphocholine acylhydrolase, EC 3.1.1.4, 3.1.1.5
   H2O + 1-acylglycerophosphocholine <=> L-alpha-glycerophosphocholine + fatty acid anion  (intracellular)
   Genes: Dshi_0780

11. sn-Glycero-3-phosphocholine glycerophosphohydrolase, EC 3.1.4.2, 3.1.4.46
   H2O + L-alpha-glycerophosphocholine <=> H(+) + sn-glycerol 3-phosphate(2-) + choline  (intracellular)
   Genes: Dshi_3549 or Dshi_4209

12. sn-Glycerol-3-phosphate:NAD+ 2-oxidoreductase, EC 1.1.1.261, 1.1.1.8, 1.1.1.94
   H(+) + NADH(2-) + glycerone phosphate <=> sn-glycerol 3-phosphate(2-) + NAD(+)  (intracellular)
   Genes: Dshi_3414 or Dshi_3830

13. sn-Glycerol-3-phosphate:NADP+ 2-oxidoreductase, EC 1.1.1.261, 1.1.1.94
   H(+) + NADPH + glycerone phosphate <=> NADP(+) + sn-glycerol 3-phosphate(2-)  (intracellular)
   Genes: Dshi_3414 or Dshi_3830

14. sn-Glycerol-3-phosphate:(acceptor) 2-oxidoreductase, EC 1.1.5.3, 1.1.99.5
   H(+) + sn-glycerol 3-phosphate(2-) + FAD <=> H(+) + FADH2 + glycerone phosphate  (intracellular)
   Genes: Dshi_0630

15. Phosphatidylglycerophosphate phosphohydrolase, EC 3.1.3.27
   H2O + 3-(3-sn-phosphatidyl)-sn-glycerol 1-phosphate <=> sn-glycerol 3-phosphate(2-) + phosphate  (intracellular)
   Genes: Dshi_1578

16. CDP-diacylglycerol:sn-glycerol-3-phosphate 3-phosphatidyltransferase, EC 2.7.8.5
   H(+) + CMP + 3-(3-sn-phosphatidyl)-sn-glycerol 1-phosphate <=> a CDP-diacylglycerol + sn-glycerol 3-phosphate(2-)  (intracellular)
   Genes: Dshi_3105

17. Phsophatidyl-L-serine carboxy-lyase, EC 4.1.1.65
   H(+) + 3-sn-phosphatidyl-L-serine <=> CO(2) + sn-glycero-3-phosphoethanolamine zwitterion  (intracellular)
   Genes: Dshi_2714

18. S-Adenosyl-L-methionine:phosphatidylethanolamine N-methyltransferase, EC 2.1.1.17
   H(+) + S-adenosyl-L-homocysteine + phosphatidyl-N-methylethanolamine <=> S-adenosyl-L-methionine + sn-glycero-3-phosphoethanolamine zwitterion  (intracellular)
   Genes: Dshi_2712

19. S-Adenosyl-L-methionine:phosphatidyl-N-dimethylethanolamine N-methyltransferase, EC 2.1.1.16, 2.1.1.71
   H(+) + a 1,2-diacyl-sn-glycero-3-phosphocholine + S-adenosyl-L-homocysteine <=> S-adenosyl-L-methionine + phosphatidyl-N,N-dimethylethanolamine  (intracellular)
   Genes: Dshi_2712

20. S-Adenosyl-L-methionine:phosphatidyl-N-methylethanolamine N-methyltransferase, EC 2.1.1.16, 2.1.1.71
   H(+) + S-adenosyl-L-homocysteine + phosphatidyl-N,N-dimethylethanolamine <=> S-adenosyl-L-methionine + phosphatidyl-N-methylethanolamine  (intracellular)
   Genes: Dshi_2712

Genes: Dshi_2713, Dshi_1473, Dshi_3054, Dshi_1719, Dshi_2854, Dshi_3095, Dshi_3549, Dshi_4209, Dshi_3414, Dshi_3830, Dshi_0630, Dshi_1578, Dshi_0780, Dshi_0185, Dshi_1496, Dshi_2714, Dshi_2712, Dshi_3105